# Pyrimidine metabolism - Pseudonocardia sp. HH130629-09
KEGG pathway pseh00240
Organism: Pseudonocardia sp. HH130629-09 (Prokaryotes > Bacteria > Actinomycetota > Pseudonocardia)
The steps and any description are KEGG's general ones. This genome's genes are matched to them by orthology.
Class: Metabolism > Nucleotide metabolism

Pyrimidine deoxyribonucleotide biosynthesis, UDP => dTTP (module M00938, complete in this genome)
Step 1: UDP => dUDP. dUDP + Thioredoxin disulfide + H2O <=> Thioredoxin + UDP (R02018, EC 1.17.4.1). Catalysed by ribonucleoside-diphosphate reductase alpha chain: XF36_05925, XF36_04435; ribonucleoside-diphosphate reductase beta chain: XF36_14215, XF36_04430, XF36_00010.
Step 2: dUDP <=> dUTP. ATP + dUDP <=> ADP + dUTP (R02331, EC 2.7.4.6). Catalysed by nucleoside-diphosphate kinase: XF36_17165.
Step 3: dUTP => dUMP. dUTP + H2O <=> dUMP + Diphosphate (R02100, EC 3.6.1.23). Catalysed by dUTP diphosphatase: XF36_14475.
Step 4: dUMP => dTMP. 5,10-Methylenetetrahydrofolate + dUMP + NADPH + H+ <=> Tetrahydrofolate + dTMP + NADP+ (R06613, EC 2.1.1.148). Catalysed by thymidylate synthase (FAD): thyX (XF36_17515).
Step 5: dTMP => dTDP. ATP + dTMP <=> ADP + dTDP (R02094, EC 2.7.4.9). Catalysed by dTMP kinase: XF36_02195.
Step 6: dTDP <=> dTTP. ATP + dTDP <=> ADP + dTTP (R02093, EC 2.7.4.6). Catalysed by nucleoside-diphosphate kinase: XF36_17165.

Pyrimidine ribonucleotide biosynthesis, UMP => UDP/UTP,CDP/CTP (module M00052, complete in this genome)
Step 1: UMP <=> UDP. ATP + UMP <=> ADP + UDP (R00158, EC 2.7.4.22). Catalysed by uridylate kinase: pyrH (XF36_10535).
Step 2: UDP <=> UTP. ATP + UDP <=> ADP + UTP (R00156, EC 2.7.4.6). Catalysed by nucleoside-diphosphate kinase: XF36_17165.
Step 3: UTP => CTP. ATP + UTP + Ammonia <=> ADP + Orthophosphate + CTP (R00571, EC 6.3.4.2). Catalysed by CTP synthase: XF36_14020. Alternatively: ATP + UTP + L-Glutamine + H2O <=> ADP + Orthophosphate + CTP + L-Glutamate (R00573, EC 6.3.4.2). Catalysed by CTP synthase: XF36_14020.
Step 4: CTP <=> CDP. ATP + CDP <=> ADP + CTP (R00570, EC 2.7.4.6). Catalysed by nucleoside-diphosphate kinase: XF36_17165.

Deoxyribonucleotide biosynthesis, ADP/GDP/CDP/UDP => dATP/dGTP/dCTP/dUTP (module M00053, complete in this genome)
Step 1: ADP => dADP. dADP + Thioredoxin disulfide + H2O <=> Thioredoxin + ADP (R02017, EC 1.17.4.1). Catalysed by ribonucleoside-diphosphate reductase alpha chain: XF36_05925, XF36_04435; ribonucleoside-diphosphate reductase beta chain: XF36_14215, XF36_04430, XF36_00010.
Step 2: dADP => dATP. ATP + dADP <=> ADP + dATP (R01137, EC 2.7.4.6). Catalysed by nucleoside-diphosphate kinase: XF36_17165.
Step 3: New starting compound: GDP => dGDP. dGDP + Thioredoxin disulfide + H2O <=> GDP + Thioredoxin (R02019, EC 1.17.4.1). Catalysed by ribonucleoside-diphosphate reductase alpha chain: XF36_05925, XF36_04435; ribonucleoside-diphosphate reductase beta chain: XF36_14215, XF36_04430, XF36_00010.
Step 4: dGDP => dGTP. ATP + dGDP <=> ADP + dGTP (R01857, EC 2.7.4.6). Catalysed by nucleoside-diphosphate kinase: XF36_17165.
Step 5: New starting compound: CDP => dCDP. dCDP + Thioredoxin disulfide + H2O <=> Thioredoxin + CDP (R02024, EC 1.17.4.1). Catalysed by ribonucleoside-diphosphate reductase alpha chain: XF36_05925, XF36_04435; ribonucleoside-diphosphate reductase beta chain: XF36_14215, XF36_04430, XF36_00010.
Step 6: dCDP <=> dCTP. ATP + dCDP <=> ADP + dCTP (R02326, EC 2.7.4.6). Catalysed by nucleoside-diphosphate kinase: XF36_17165.
Step 7: New starting compound: UDP => dUDP. Reaction R02018 (XF36_05925, XF36_04435, XF36_14215, XF36_04430, XF36_00010), as in step 1 of module M00938.
Step 8: dUDP <=> dUTP. Reaction R02331 (XF36_17165), as in step 2 of module M00938.

De novo pyrimidine biosynthesis, glutamine (+ PRPP) => UMP (module M00051, partly present)
Step 1: L-Glutamine => Carbamoyl phosphate. 2 ATP + L-Glutamine + HCO3- + H2O <=> 2 ADP + Orthophosphate + L-Glutamate + Carbamoyl phosphate (R00575, EC 6.3.5.5). Catalysed by carbamoyl-phosphate synthase large subunit: carB (XF36_11355).
Step 2: Carbamoyl phosphate => N-Carbamoyl-L-aspartate. Carbamoyl phosphate + L-Aspartate <=> Orthophosphate + N-Carbamoyl-L-aspartate (R01397, EC 2.1.3.2). Catalysed by aspartate carbamoyltransferase catalytic subunit: XF36_11370.
Step 3: N-Carbamoyl-L-aspartate <=> (S)-Dihydroorotate. (S)-Dihydroorotate + H2O <=> N-Carbamoyl-L-aspartate (R01993, EC 3.5.2.3). Catalysed by dihydroorotase: pyrC (XF36_11365).
Step 4: (S)-Dihydroorotate <=> Orotate. (S)-Dihydroorotate + Quinone <=> Orotate + Hydroquinone (R01868, EC 1.3.5.2). Catalysed by dihydroorotate dehydrogenase: XF36_22545.
Step 5: Orotate + 5-Phospho-alpha-D-ribose 1-diphosphate <=> Orotidine 5'-phosphate. Orotidine 5'-phosphate + Diphosphate <=> Orotate + 5-Phospho-alpha-D-ribose 1-diphosphate (R01870, EC 2.4.2.10). Catalysed by orotate phosphoribosyltransferase: XF36_27105.
Step 6: Orotidine 5'-phosphate => UMP. Orotidine 5'-phosphate <=> UMP + CO2 (R00965, EC 4.1.1.23). Catalysed by orotidine-5'-phosphate decarboxylase: XF36_11350.

Further reactions
* 3-Oxopropanoate => 3-Hydroxypropanoate. 3-Hydroxypropanoate + NADP+ <=> 3-Oxopropanoate + NADPH + H+ (R09289, EC 1.1.1.-). Catalysed by 3-hydroxypropanoate dehydrogenase: XF36_09830.
* Uracil => UMP. UMP + Diphosphate <=> Uracil + 5-Phospho-alpha-D-ribose 1-diphosphate (R00966, EC 2.4.2.9). Catalysed by uracil phosphoribosyltransferase: XF36_01795; pyrimidine operon attenuation protein / uracil phosphoribosyltransferase: XF36_11375.
* UMP => Uridine. UMP + H2O <=> Uridine + Orthophosphate (R00963, EC 3.1.3.5). Catalysed by 5'-nucleotidase: XF36_03555; 5'-nucleotidase: XF36_02955.
* Uridine => UMP. ATP + Uridine <=> ADP + UMP (R00964, EC 2.7.1.48). Catalysed by uridine kinase: XF36_28365.
* Barbiturate <=> 3-Oxo-3-ureidopropanoate. Barbiturate + H2O <=> 3-Oxo-3-ureidopropanoate (R02139, EC 3.5.2.1). Catalysed by barbiturase: XF36_23335.
* Uridine => UMP. UTP + Uridine <=> UDP + UMP (R00967). Catalysed by uridine kinase: XF36_28365.
* Uridine => UMP. GTP + Uridine <=> GDP + UMP (R00968, EC 2.7.1.48). Catalysed by uridine kinase: XF36_28365.
* Uridine => UMP. ITP + Uridine <=> IDP + UMP (R00970). Catalysed by uridine kinase: XF36_28365.
* Uridine => Uracil. Uridine + H2O <=> Uracil + D-Ribose (R01080, EC 3.2.2.3). Catalysed by inosine/uridine nucleosidase: rihB (XF36_08105).
* Uridine => UMP. dGTP + Uridine <=> dGDP + UMP (R01880). Catalysed by uridine kinase: XF36_28365.
* Uridine => UMP. dTTP + Uridine <=> dTDP + UMP (R02097). Catalysed by uridine kinase: XF36_28365.
* Uridine => UMP. dCTP + Uridine <=> dCDP + UMP (R02327). Catalysed by uridine kinase: XF36_28365.
* Uridine => UMP. dUTP + Uridine <=> dUDP + UMP (R02332). Catalysed by uridine kinase: XF36_28365.
* 5-Methylbarbiturate <=> 3-Oxo-3-ureidoisobutyrate. 5-Methylbarbiturate + H2O <=> 3-Oxo-3-ureidoisobutyrate (R10777, EC 3.5.2.1). Catalysed by barbiturase: XF36_23335.
* dUMP => dUDP. ATP + dUMP <=> ADP + dUDP (R02098, EC 2.7.4.9). Catalysed by dTMP kinase: XF36_02195.
* dUMP => Deoxyuridine. dUMP + H2O <=> Deoxyuridine + Orthophosphate (R02102, EC 3.1.3.5). Catalysed by 5'-nucleotidase: XF36_03555; 5'-nucleotidase: XF36_02955.
* Deoxyuridine <=> Uracil. Deoxyuridine + Orthophosphate <=> Uracil + 2-Deoxy-D-ribose 1-phosphate (R02484, EC 2.4.2.4). Catalysed by thymidine phosphorylase: XF36_01755.
* dTMP => Thymidine. dTMP + H2O <=> Thymidine + Orthophosphate (R01569, EC 3.1.3.5). Catalysed by 5'-nucleotidase: XF36_03555; 5'-nucleotidase: XF36_02955.
* Thymidine <=> Thymine + 2-Deoxy-D-ribose 1-phosphate. Thymidine + Orthophosphate <=> Thymine + 2-Deoxy-D-ribose 1-phosphate (R01570, EC 2.4.2.4). Catalysed by thymidine phosphorylase: XF36_01755.
* dTTP => dTMP. dTTP + H2O <=> dTMP + Diphosphate (R11323, EC 3.6.1.-). Catalysed by nucleoside triphosphate pyrophosphatase: XF36_01895.
* UTP => UMP. UTP + H2O <=> UMP + Diphosphate (R00662, EC 3.6.1.-). Catalysed by nucleoside triphosphate pyrophosphatase: XF36_01895.
* CTP => CMP. CTP + H2O <=> CMP + Diphosphate (R00515, EC 3.6.1.-). Catalysed by nucleoside triphosphate pyrophosphatase: XF36_01895.
* Cytosine => Uracil. Cytosine + H2O <=> Uracil + Ammonia (R00974, EC 3.5.4.1). Catalysed by cytosine/creatinine deaminase: XF36_01345.
* Cytidine => CMP. ATP + Cytidine <=> ADP + CMP (R00513, EC 2.7.1.48). Catalysed by uridine kinase: XF36_28365.
* CMP => Cytidine. CMP + H2O <=> Cytidine + Orthophosphate (R00511, EC 3.1.3.5). Catalysed by 5'-nucleotidase: XF36_03555; 5'-nucleotidase: XF36_02955.
* Cytidine => CMP. UTP + Cytidine <=> UDP + CMP (R00516). Catalysed by uridine kinase: XF36_28365.
* CMP <=> CDP. ATP + CMP <=> ADP + CDP (R00512, EC 2.7.4.25). Catalysed by CMP/dCMP kinase: XF36_13935.
* dCMP => Deoxycytidine. dCMP + H2O <=> Deoxycytidine + Orthophosphate (R01664, EC 3.1.3.5). Catalysed by 5'-nucleotidase: XF36_03555; 5'-nucleotidase: XF36_02955.
* dCMP <=> dCDP. ATP + dCMP <=> ADP + dCDP (R01665, EC 2.7.4.25). Catalysed by CMP/dCMP kinase: XF36_13935.
* 2'-Deoxy-5-hydroxymethylcytidine-5'-diphosphate => 2'-Deoxy-5-hydroxymethylcytidine-5'-triphosphate. 2'-Deoxy-5-hydroxymethylcytidine-5'-diphosphate + ATP <=> 2'-Deoxy-5-hydroxymethylcytidine-5'-triphosphate + ADP (R00139, EC 2.7.4.6). Catalysed by nucleoside-diphosphate kinase: XF36_17165.
* Deoxycytidine => Deoxyuridine. Deoxycytidine + H2O <=> Deoxyuridine + Ammonia (R02485, EC 3.5.4.5). Catalysed by cytidine deaminase: XF36_01750.
* dCTP => dUTP. dCTP + H2O <=> dUTP + Ammonia (R02325, EC 3.5.4.13). Catalysed by dCTP deaminase: XF36_26825.
* Cytidine => CMP. GTP + Cytidine <=> GDP + CMP (R00517, EC 2.7.1.48). Catalysed by uridine kinase: XF36_28365.
* Cytidine => CMP. dATP + Cytidine <=> dADP + CMP (R01548). Catalysed by uridine kinase: XF36_28365.
* Cytidine => Uridine. Cytidine + H2O <=> Uridine + Ammonia (R01878, EC 3.5.4.5). Catalysed by cytidine deaminase: XF36_01750.
* Cytidine => CMP. dGTP + Cytidine <=> dGDP + CMP (R02091). Catalysed by uridine kinase: XF36_28365.
* Cytidine => CMP. dCTP + Cytidine <=> dCDP + CMP (R02371). Catalysed by uridine kinase: XF36_28365.
* Cytidine => CMP. dUTP + Cytidine <=> dUDP + CMP (R02372). Catalysed by uridine kinase: XF36_28365.
* 5-Methylcytosine => Thymine. 5-Methylcytosine + H2O <=> Thymine + Ammonia (R01411, EC 3.5.4.1). Catalysed by cytosine/creatinine deaminase: XF36_01345.
* 2',3'-Cyclic UMP => 3'-UMP. 2',3'-Cyclic UMP + H2O <=> 3'-UMP (R03538, EC 3.1.4.16). Catalysed by 2',3'-cyclic-nucleotide 2'-phosphodiesterase: XF36_21610.
* 2',3'-Cyclic CMP => 3'-CMP. 2',3'-Cyclic CMP + H2O <=> 3'-CMP (R03929, EC 3.1.4.16). Catalysed by 2',3'-cyclic-nucleotide 2'-phosphodiesterase: XF36_21610.

Modules complete in this genome
* Pyrimidine ribonucleotide biosynthesis, UMP => UDP/UTP,CDP/CTP (M00052)
* Deoxyribonucleotide biosynthesis, ADP/GDP/CDP/UDP => dATP/dGTP/dCTP/dUTP (M00053)
* Pyrimidine deoxyribonucleotide biosynthesis, UDP => dTTP (M00938)
